Cardiolipin Biosynthesis CL(15:1(11Z)/15:1(9Z)/20:0/22:1(9Z)) (SMP0011154, PW012012)

Organism: Saccharomyces cerevisiae
Category: Metabolic

Summary:
The biosynthesis of cardiolipin (CL) begins in the endoplasmic reticulum. Glycerone phosphate interacts with an NADPH resulting in the release of NADP and glycerol 3-phosphate. Glycerol 3-phosphate reacts with glycerol-3-phosphate O-acyltransferase resulting in the release of 1-acyl-sn-glycerol 3-phosphate (lysophosphatidic acid or LysoPA). The resulting compound reacts with an acyl-CoA via lysophosphatidate acyltransferase, resulting in the release of a phosphatidic acid (PA or 1,2-diacyl-sn-glycerol 3-phosphate). Phosphatidic acid is transported to the mitochondrial outer membrane. Once in, it gets transported into the mitochondrial inner membrane. The phosphatidic acid reacts with cytidine triphosphate through a phosphatidate cytidyltransferase resulting in the release of a CDP-diacylglycerol (CDP-DG). The resulting compound reacts with a glycerol 3-phosphate through a CDP-diacylglycerol-glycerol-3-phosphate 3-phosphatidyltransferase resulting in the release of cytidine monophosphate and phosphatidylglycerophosphate (PGP). PGP reacts with phosphatidylglycerophosphatase GEP4 resulting in the release of phosphatidylglycerol (PG). PG reacts with a CDP-DG through a cardiolipin synthase resulting in the release of CL and cytidine monophosphate. Cardiolipin remodelling begins with the removal of an acyl chain to form 1-monolysocardiolipin (1-MLCL) via the lipase Cld1p. This is followed by the enzyme Taz1p transferring an acyl chain from a phospholipid (e.g. phosphatidylcholine) to reform cardiolipin.

Proteins:
Glycerol-3-phosphate O-acyltransferase 2 (GPT2, P36148); Glycerol-3-phosphate O-acyltransferase 1 (SCT1, P32784); acyl-CoA:lyso-phospholipid acyltransferase (ALE1, Q08548); Probable 1-acyl-sn-glycerol-3-phosphate acyltransferase (SLC1, P33333); Lipase 4 (TGL4, P36165); Lysophosphatidic acid:oleoyl-CoA acyltransferase 1 (LOA1, Q06508); Lipase 5 (TGL5, Q12043); CDP-diacylglycerol--glycerol-3-phosphate 3-phosphatidyltransferase (PGS1, P25578); Phosphatidate cytidylyltransferase, mitochondrial (TAM41, P53230); Phosphatidylglycerophosphatase GEP4, mitochondrial (GEP4, P38812); Protein UPS1, mitochondrial (UPS1, Q05776); Mitochondrial distribution and morphology protein 34 (MDM34, P53083); Phosphatidate cytidylyltransferase (CDS1, P38221); Mitochondrial distribution and morphology protein 35 (MDM35, O60200); Maintenance of mitochondrial morphology protein 1 (MMM1, P41800); Mitochondrial distribution and morphology protein 10 (MDM10, P18409); Mitochondrial distribution and morphology protein 12 (MDM12, Q92328); Cardiolipin synthase (CMP-forming) (CRD1, Q07560); lipase Cldp1 (CENPK1137D_3078, N1P9W4); transacylase Taz1p (CENPK1137D_1833, N1NWI7)

Metabolites:
(2E)-Hexadecenoyl-CoA; 1-MLCL(0:0/16:0/16:0/16:0); 1-palmitoylglycerol 3-phosphate; 2-MLCL(16:0/16:0/16:0/0:0); CDP-DG(15:1(11Z)/15:1(9Z)); CDP-DG(20:0/22:1(9Z)); CL(15:1(11Z)/15:1(9Z)/20:0/22:1(9Z)); Coenzyme A; Cytidine monophosphate; Cytidine triphosphate; Glycerol 3-phosphate; Glycerone phosphate; Hydrogen Ion; NADP; NADPH; PA(15:1(11Z)/15:1(9Z)); PG(15:1(11Z)/15:1(9Z)); PGP(15:1(11Z)/15:1(9Z)); Palmityl-CoA; Phosphate; Pyrophosphate; Water

Reactions:
1. Hydrogen Ion + Glycerone phosphate + NADPH => NADP + Glycerol 3-phosphate
2. (2E)-Hexadecenoyl-CoA + Glycerol 3-phosphate => Coenzyme A + 1-palmitoylglycerol 3-phosphate; enzyme: Glycerol-3-phosphate O-acyltransferase (GPT2, SCT1)
3. Palmityl-CoA + 1-palmitoylglycerol 3-phosphate => Coenzyme A + PA(15:1(11Z)/15:1(9Z)); enzyme: oleoyl-CoA: lysophosphatidate acyltransferase (LOA1, ALE1, TGL4, SLC1, TGL5)
4. Transport: PA(15:1(11Z)/15:1(9Z)) [Endoplasmic Reticulum] => PA(15:1(11Z)/15:1(9Z)) [Mitochondrial Outer Membrane]; transporter: ERMES COMPLEX (MMM1, MDM12, MDM10, MDM34)
5. Transport: PA(15:1(11Z)/15:1(9Z)) [Mitochondrial Outer Membrane] => PA(15:1(11Z)/15:1(9Z)) [Inner Membrane]; transporter: Ups1/Mdm35p heterodimer (UPS1, MDM35)
6. Cytidine triphosphate + PA(15:1(11Z)/15:1(9Z)) + Hydrogen Ion => CDP-DG(15:1(11Z)/15:1(9Z)) + Pyrophosphate; enzyme: Phosphatidate cytidylyltransferase (CDS1, TAM41); EC 2.7.7.41
7. CDP-DG(15:1(11Z)/15:1(9Z)) + Glycerol 3-phosphate => Cytidine monophosphate + Hydrogen Ion + PGP(15:1(11Z)/15:1(9Z)); enzyme: CDP-diacylglycerol--glycerol-3-phosphate 3-phosphatidyltransferase (PGS1); EC 2.7.8.5
8. Water + PGP(15:1(11Z)/15:1(9Z)) => PG(15:1(11Z)/15:1(9Z)) + Phosphate; enzyme: Phosphatidylglycerophosphatase GEP4, mitochondrial (GEP4); EC 3.1.3.27
9. PG(15:1(11Z)/15:1(9Z)) + CDP-DG(20:0/22:1(9Z)) => Cytidine monophosphate + Hydrogen Ion + CL(15:1(11Z)/15:1(9Z)/20:0/22:1(9Z)); enzyme: Cardiolipin synthase (CMP-forming) (CRD1); EC 2.7.8.41
10. CL(15:1(11Z)/15:1(9Z)/20:0/22:1(9Z)) => CL(15:1(11Z)/15:1(9Z)/20:0/22:1(9Z)) (the change is not specified)
11. CL(15:1(11Z)/15:1(9Z)/20:0/22:1(9Z)) => 1-MLCL(0:0/16:0/16:0/16:0); enzyme: lipase Cldp1 (CENPK1137D_3078)
12. 1-MLCL(0:0/16:0/16:0/16:0) => 2-MLCL(16:0/16:0/16:0/0:0)
13. 2-MLCL(16:0/16:0/16:0/0:0) => 2-MLCL(16:0/16:0/16:0/0:0) (the change is not specified)
14. 2-MLCL(16:0/16:0/16:0/0:0) => CL(15:1(11Z)/15:1(9Z)/20:0/22:1(9Z)); enzyme: transacylase Taz1p (CENPK1137D_1833)